Phenylpropanoid biosynthesis in Escherichia coli 8 0586
Subsystem of AGORA2 Escherichia coli 8 0586, a genome-scale metabolic model of Escherichia coli 8 0586, version 2.01. It holds 4 reactions and 2 genes.

reaction | equation | compartment | EC | gene rule | PMID
CALDHOR: Coniferyl aldehyde:NADP oxidoreductase | Coniferaldehyde + H2O + NADP+ ⇌ Ferulate + 2 H+ + NADPH | cytosol | - | WP_001299679.1 or BD70_RS09990 | -
CALDOR: Coniferyl aldehyde:NAD oxidoreductase | Coniferaldehyde + H2O + NAD+ ⇌ Ferulate + 2 H+ + NADH | cytosol | - | BD70_RS09990 or WP_001299679.1 | -
SALDOR: sinapoyl aldehyde:NADP oxidoreductase | H2O + NADP+ + Sinapaldehyde ⇌ 2 H+ + NADPH + Sinapate | cytosol | - | BD70_RS09990 or WP_001299679.1 | -
SPLALDOR: sinapoyl aldehyde:NAD oxidoreductase | H2O + NAD+ + Sinapaldehyde ⇌ 2 H+ + NADH + Sinapate | cytosol | - | WP_001299679.1 or BD70_RS09990 | -